Aminosugar metabolism in Enterococcus faecium 841V03
Subsystem of AGORA2 Enterococcus faecium 841V03, a genome-scale metabolic model of Enterococcus faecium 841V03, version 2.01. It holds 11 reactions and 11 genes.

- N-acetyl-D-glucosamine + ATP => N-acetyl-D-glucosamine 6-phosphate(2-) + ADP + H+ in the cytosol. N-Acetylglucosamine Kinase (EC 2.7.1.59), no gene assigned. Rhea 17420; KEGG R01201; MetaNetX MNXR95249.
- N-acetyl-D-glucosamine 6-phosphate(2-) + H2O => Acetate + D-Glucosamine 6-phosphate in the cytosol. N-Acetylglucosamine-6-Phosphate Deacetylase (EC 3.5.1.25), encoded by SEU_RS11110. Rhea 22939; KEGG R02059; MetaNetX MNXR95528.
- D-Glucosamine 6-phosphate + H2O => D-Fructose 6-phosphate + Ammonium in the cytosol. Glucosamine-6-Phosphate Deaminase (EC 3.5.99.6), encoded by SEU_RS15185. Rhea 12175; KEGG R00765; MetaNetX MNXR99905.
- D-Fructose 6-phosphate + L-glutamine => D-Glucosamine 6-phosphate + L-glutamate in the cytosol. Glutamine-Fructose-6-Phosphate Transaminase (EC 2.6.1.16), encoded by 1157425.3.1465.peg. MetaNetX MNXR100107.
- N-acetyl-D-mannosamine 6-phosphate(2-) <=> N-acetyl-D-glucosamine 6-phosphate(2-) in the cytosol. N-acetylmannosamine 6-phosphate epimerase (EC 5.1.3.9), encoded by SEU_RS09760. MetaNetX MNXR81674.
- N-acetyl-D-mannosamine + ATP => N-acetyl-D-mannosamine 6-phosphate(2-) + ADP + H+ in the cytosol. N-Acetyl-D-Mannosamine Kinase (EC 2.7.1.60), encoded by SEU_RS07235. Rhea 25256; KEGG R02705; MetaNetX MNXR95805.
- N-Acetyl-D-glucosamine 1-phosphate + H+ + UTP => Diphosphate + UDP-N-acetyl-alpha-D-glucosamine(2-) in the cytosol. UDP-N-Acetylglucosamine Diphosphorylase (EC 2.7.7.23), encoded by 1157425.3.2533_5_4.peg. MetaNetX MNXR105033.
- UDP-N-acetyl-alpha-D-glucosamine(2-) <=> UDP-N-acetyl-D-mannosamine in the cytosol. UDP-N-acetylglucosamine 2-epimerase (EC 5.1.3.14), no gene assigned. MetaNetX MNXR55976.
- UDP-N-acetyl-D-mannosamine + Undecaprenyl diphospho N-acetyl-glucosamine <=> N-Acetyl-beta-D-mannosaminyl-1,4-N-acetyl-D- glucosaminyldiphosphoundecaprenol + H+ + UDP in the cytosol. beta-1,4-N-acetylmannosaminyltransferase (EC 2.4.1.187), no gene assigned. MetaNetX MNXR71097.
- UDP-N-acetyl-alpha-D-glucosamine(2-) <=> UDP-N-acetyl-D-galactosamine(2-) in the cytosol. UDP-N-Acetylglucosamine 4-Epimerase (EC 5.1.3.7), encoded by SEU_RS08605 or SEU_RS07600 or SEU_RS13070. MetaNetX MNXR55978.
- Phosphoenolpyruvate + UDP-N-acetyl-alpha-D-glucosamine(2-) <=> phosphate + UDP-N-acetyl-3-O-(1-carboxyvinyl)-D-glucosamine in the cytosol. UDP-N-acetylglucosamine 1-carboxyvinyltransferase (EC 2.5.1.7), encoded by SEU_RS07215 or SEU_RS13745. MetaNetX MNXR55980.